pyruvate fermentation to butanol II (engineered) in an organism or community that the file does not name
Subsystem of GCA_000010425.1 (dienerlab/2026_strain_course), a genome-scale metabolic model of an organism or community that the file does not name. It holds 3 reactions and 1 gene.

1. butanal:NAD+ oxidoreductase (CoA-acylating), EC 1.2.1.10
   NAD + CoA + Butanal ⇌ H+ + NADH + Butyryl-CoA  (cytosol)
   Genes: AP009256_1_330

2. butanal:NADP+ oxidoreductase (CoA-acylating), EC 1.2.1.57
   NADP + CoA + Butanal ⇌ H+ + NADPH + Butyryl-CoA  (cytosol)
   Genes: AP009256_1_330

3. rxn02527, EC 1.1.1.-
   H+ + NADH + Butanal ⇌ NAD + n-Butanol  (cytosol)
   Genes: AP009256_1_330